SRR9220169.asm1 (Gibbons-Lab/2021_microbiome_course_data): Fatty acid activation
Organism: an organism or community that the file does not name
5 reactions and 3 genes.
The model file names no subsystems; reactions are grouped by the subsystem or pathway that their identifiers have in BiGG, VMH, KEGG or MetaCyc, so a group may be only a fragment of its pathway.

reaction | equation | compartment | EC | gene rule | PMID
Fatty acid  CoA ligase  hexadecanoate | ATP + CoA + Hexadecanoate (n-C16:0) -> AMP + Palmitoyl-CoA (n-C16:0CoA) + Diphosphate | cytosol | 6.2.1.3 | k141_35_9 or k141_9_10 or k141_9_9 | -
Fatty acid  CoA ligase  hexadecenoate | ATP + CoA + Hexadecenoate (n-C16:1) -> AMP + Hexadecenoyl-CoA (n-C16:1CoA) + Diphosphate | cytosol | - | k141_35_9 or k141_9_10 or k141_9_9 | -
Fatty acid  CoA ligase  octadecanoate | ATP + CoA + Octadecanoate (n-C18:0) -> AMP + Diphosphate + Stearoyl-CoA (n-C18:0CoA) | cytosol | 6.2.1.3 | k141_9_10 | -
Fatty acid  CoA ligase  octadecenoate | ATP + CoA + Octadecenoate (n-C18:1) -> AMP + Octadecenoyl-CoA (n-C18:1CoA) + Diphosphate | cytosol | - | k141_35_9 or k141_9_10 or k141_9_9 | -
Fatty-acid--CoA ligase (octanoate) | ATP + CoA + Octanoate (n-C8:0) -> AMP + Octanoyl-CoA (n-C8:0CoA) + Diphosphate | cytosol | 6.2.1.3 | - | -

Genes: k141_35_9, k141_9_10, k141_9_9